# Biosynthesis of secondary metabolites - Bifidobacterium asteroides (part 1 of 2)
KEGG pathway bast01110
Organism: Bifidobacterium asteroides (Prokaryotes > Bacteria > Actinomycetota > Bifidobacterium)
The steps and any description are KEGG's general ones. This genome's genes are matched to them by orthology.
Class: Pathway map

Valine/isoleucine biosynthesis, pyruvate => valine / 2-oxobutanoate => isoleucine (module M00019, complete in this genome)
1) Pyruvate <=> (S)-2-Acetolactate. (S)-2-Acetolactate + CO2 <=> 2 Pyruvate (R00226, EC 2.2.1.6). Catalysed by acetolactate synthase I/II/III large subunit: BAST_0341; acetolactate synthase I/III small subunit: BAST_0340.
2) (S)-2-Acetolactate <=> 3-Hydroxy-3-methyl-2-oxobutanoic acid (R05071, EC 1.1.1.86). Catalysed by ketol-acid reductoisomerase: BAST_1630.
3) 3-Hydroxy-3-methyl-2-oxobutanoic acid <=> (R)-2,3-Dihydroxy-3-methylbutanoate. (R)-2,3-Dihydroxy-3-methylbutanoate + NADP+ <=> 3-Hydroxy-3-methyl-2-oxobutanoic acid + NADPH + H+ (R04440, EC 1.1.1.86). Catalysed by ketol-acid reductoisomerase: BAST_1630.
* Alternative to steps 2-3: (S)-2-Acetolactate => (R)-2,3-Dihydroxy-3-methylbutanoate. (R)-2,3-Dihydroxy-3-methylbutanoate + NADP+ <=> (S)-2-Acetolactate + NADPH + H+ (R04439, EC 1.1.1.86). Catalysed by ketol-acid reductoisomerase: BAST_1630.
4) (R)-2,3-Dihydroxy-3-methylbutanoate <=> 3-Methyl-2-oxobutanoic acid. (R)-2,3-Dihydroxy-3-methylbutanoate <=> 3-Methyl-2-oxobutanoic acid + H2O (R04441, EC 4.2.1.9). Catalysed by dihydroxy-acid dehydratase: BAST_1116.
5) 3-Methyl-2-oxobutanoic acid <=> L-Valine. L-Valine + 2-Oxoglutarate <=> 3-Methyl-2-oxobutanoic acid + L-Glutamate (R01214, EC 2.6.1.42). Catalysed by branched-chain amino acid aminotransferase: BAST_0851.
6) New starting compound: 2-Oxobutanoate <=> (S)-2-Aceto-2-hydroxybutanoate. Pyruvate + 2-Oxobutanoate <=> (S)-2-Aceto-2-hydroxybutanoate + CO2 (R08648, EC 2.2.1.6). Catalysed by acetolactate synthase I/II/III large subunit: BAST_0341; acetolactate synthase I/III small subunit: BAST_0340.
7) (S)-2-Aceto-2-hydroxybutanoate <=> (R)-3-Hydroxy-3-methyl-2-oxopentanoate (R05069, EC 1.1.1.86). Catalysed by ketol-acid reductoisomerase: BAST_1630.
8) (R)-3-Hydroxy-3-methyl-2-oxopentanoate <=> (R)-2,3-Dihydroxy-3-methylpentanoate. (R)-2,3-Dihydroxy-3-methylpentanoate + NADP+ <=> (R)-3-Hydroxy-3-methyl-2-oxopentanoate + NADPH + H+ (R05068, EC 1.1.1.86). Catalysed by ketol-acid reductoisomerase: BAST_1630.
9) (R)-2,3-Dihydroxy-3-methylpentanoate <=> (S)-3-Methyl-2-oxopentanoic acid. (R)-2,3-Dihydroxy-3-methylpentanoate <=> (S)-3-Methyl-2-oxopentanoic acid + H2O (R05070, EC 4.2.1.9). Catalysed by dihydroxy-acid dehydratase: BAST_1116.
10) (S)-3-Methyl-2-oxopentanoic acid <=> L-Isoleucine. L-Isoleucine + 2-Oxoglutarate <=> (S)-3-Methyl-2-oxopentanoic acid + L-Glutamate (R02199, EC 2.6.1.42). Catalysed by branched-chain amino acid aminotransferase: BAST_0851.

Histidine biosynthesis, PRPP => histidine (module M00026, complete in this genome)
1) 5-Phospho-alpha-D-ribose 1-diphosphate <=> 1-(5-Phospho-D-ribosyl)-ATP. 1-(5-Phospho-D-ribosyl)-ATP + Diphosphate <=> ATP + 5-Phospho-alpha-D-ribose 1-diphosphate (R01071, EC 2.4.2.17). Catalysed by ATP phosphoribosyltransferase: BAST_0735.
2) 1-(5-Phospho-D-ribosyl)-ATP <=> Phosphoribosyl-AMP. 1-(5-Phospho-D-ribosyl)-ATP + H2O <=> Phosphoribosyl-AMP + Diphosphate (R04035, EC 3.6.1.31). Catalysed by phosphoribosyl-ATP pyrophosphohydrolase: BAST_0734.
3) Phosphoribosyl-AMP <=> 5-(5-Phospho-D-ribosylaminoformimino)-1-(5-phosphoribosyl)-imidazole-4-carboxamide. Phosphoribosyl-AMP + H2O <=> 5-(5-Phospho-D-ribosylaminoformimino)-1-(5-phosphoribosyl)-imidazole-4-carboxamide (R04037, EC 3.5.4.19). Catalysed by phosphoribosyl-AMP cyclohydrolase: BAST_0729.
4) 5-(5-Phospho-D-ribosylaminoformimino)-1-(5-phosphoribosyl)-imidazole-4-carboxamide <=> N-(5'-Phospho-D-1'-ribulosylformimino)-5-amino-1-(5''-phospho-D-ribosyl)-4-imidazolecarboxamide (R04640, EC 5.3.1.16). Catalysed by phosphoribosyl isomerase A: BAST_0517.
5) N-(5'-Phospho-D-1'-ribulosylformimino)-5-amino-1-(5''-phospho-D-ribosyl)-4-imidazolecarboxamide <=> D-erythro-1-(Imidazol-4-yl)glycerol 3-phosphate. N-(5'-Phospho-D-1'-ribulosylformimino)-5-amino-1-(5''-phospho-D-ribosyl)-4-imidazolecarboxamide + L-Glutamine <=> D-erythro-1-(Imidazol-4-yl)glycerol 3-phosphate + 1-(5'-Phosphoribosyl)-5-amino-4-imidazolecarboxamide + L-Glutamate (R04558, EC 4.3.2.10). Catalysed by imidazole glycerol-phosphate synthase subunit HisF: BAST_0728; imidazole glycerol-phosphate synthase subunit HisH: BAST_0516.
6) D-erythro-1-(Imidazol-4-yl)glycerol 3-phosphate <=> 3-(Imidazol-4-yl)-2-oxopropyl phosphate. D-erythro-1-(Imidazol-4-yl)glycerol 3-phosphate <=> 3-(Imidazol-4-yl)-2-oxopropyl phosphate + H2O (R03457, EC 4.2.1.19). Catalysed by imidazoleglycerol-phosphate dehydratase: BAST_0514.
7) 3-(Imidazol-4-yl)-2-oxopropyl phosphate <=> L-Histidinol phosphate. L-Histidinol phosphate + 2-Oxoglutarate <=> 3-(Imidazol-4-yl)-2-oxopropyl phosphate + L-Glutamate (R03243, EC 2.6.1.9). Catalysed by histidinol-phosphate aminotransferase: BAST_0513, BAST_1387.
8) L-Histidinol phosphate <=> L-Histidinol. L-Histidinol phosphate + H2O <=> L-Histidinol + Orthophosphate (R03013, EC 3.1.3.15). Catalysed by histidinol-phosphatase: BAST_0925.
9) L-Histidinol <=> L-Histidinal. L-Histidinol + NAD+ <=> L-Histidinal + NADH + H+ (R03012, EC 1.1.1.23). Catalysed by histidinol dehydrogenase: BAST_0512.
10) L-Histidinal <=> L-Histidine. L-Histidinal + H2O + NAD+ <=> L-Histidine + NADH + H+ (R01163, EC 1.1.1.23). Catalysed by histidinol dehydrogenase: BAST_0512.

Threonine biosynthesis, aspartate => homoserine => threonine (module M00018, complete in this genome)
1) L-Aspartate <=> 4-Phospho-L-aspartate. ATP + L-Aspartate <=> ADP + 4-Phospho-L-aspartate (R00480, EC 2.7.2.4). Catalysed by aspartate kinase: BAST_1543.
2) 4-Phospho-L-aspartate <=> L-Aspartate 4-semialdehyde. L-Aspartate 4-semialdehyde + Orthophosphate + NADP+ <=> 4-Phospho-L-aspartate + NADPH + H+ (R02291, EC 1.2.1.11). Catalysed by aspartate-semialdehyde dehydrogenase: BAST_1541.
3) L-Aspartate 4-semialdehyde <=> L-Homoserine. L-Homoserine + NAD+ <=> L-Aspartate 4-semialdehyde + NADH + H+ (R01773, EC 1.1.1.3). Catalysed by homoserine dehydrogenase: BAST_1459. Alternatively: L-Homoserine + NADP+ <=> L-Aspartate 4-semialdehyde + NADPH + H+ (R01775, EC 1.1.1.3). Catalysed by homoserine dehydrogenase: BAST_1459.
4) L-Homoserine <=> O-Phospho-L-homoserine. ATP + L-Homoserine <=> ADP + O-Phospho-L-homoserine (R01771, EC 2.7.1.39). Catalysed by homoserine kinase: BAST_1458.
5) O-Phospho-L-homoserine <=> L-Threonine. O-Phospho-L-homoserine + H2O <=> L-Threonine + Orthophosphate (R01466, EC 4.2.3.1). Catalysed by threonine synthase: BAST_0685.

Leucine biosynthesis, 2-oxoisovalerate => 2-oxoisocaproate (module M00432, complete in this genome)
1) 3-Methyl-2-oxobutanoic acid + Acetyl-CoA <=> alpha-Isopropylmalate. alpha-Isopropylmalate + CoA <=> Acetyl-CoA + 3-Methyl-2-oxobutanoic acid + H2O (R01213, EC 2.3.3.13). Catalysed by 2-isopropylmalate synthase: BAST_1539.
2) alpha-Isopropylmalate <=> (2R,3S)-3-Isopropylmalate. alpha-Isopropylmalate <=> 2-Isopropylmaleate + H2O (R03968, EC 4.2.1.33). Catalysed by 3-isopropylmalate/(R)-2-methylmalate dehydratase large subunit: BAST_0297; 3-isopropylmalate/(R)-2-methylmalate dehydratase small subunit: BAST_0298. Then: (2R,3S)-3-Isopropylmalate <=> 2-Isopropylmaleate + H2O (R04001, EC 4.2.1.33). Catalysed by 3-isopropylmalate/(R)-2-methylmalate dehydratase large subunit: BAST_0297; 3-isopropylmalate/(R)-2-methylmalate dehydratase small subunit: BAST_0298.
3) (2R,3S)-3-Isopropylmalate => 4-Methyl-2-oxopentanoate. (2R,3S)-3-Isopropylmalate + NAD+ <=> (2S)-2-Isopropyl-3-oxosuccinate + NADH + H+ (R04426, EC 1.1.1.85). Catalysed by 3-isopropylmalate dehydrogenase: BAST_0392. Then: 4-Methyl-2-oxopentanoate + CO2 <=> (2S)-2-Isopropyl-3-oxosuccinate (R01652). Non-enzymatic.

C5 isoprenoid biosynthesis, non-mevalonate pathway (module M00096, partly present)
1) D-Glyceraldehyde 3-phosphate + Pyruvate <=> 1-Deoxy-D-xylulose 5-phosphate. Pyruvate + D-Glyceraldehyde 3-phosphate <=> 1-Deoxy-D-xylulose 5-phosphate + CO2 (R05636, EC 2.2.1.7). Catalysed by 1-deoxy-D-xylulose-5-phosphate synthase: BAST_1166.
2) 1-Deoxy-D-xylulose 5-phosphate <=> 2-C-Methyl-D-erythritol 4-phosphate. 2-C-Methyl-D-erythritol 4-phosphate + NADP+ <=> 1-Deoxy-D-xylulose 5-phosphate + NADPH + H+ (R05688, EC 1.1.1.267). Catalysed by 1-deoxy-D-xylulose-5-phosphate reductoisomerase: BAST_0491.
3) 2-C-Methyl-D-erythritol 4-phosphate <=> 4-(Cytidine 5'-diphospho)-2-C-methyl-D-erythritol. 2-C-Methyl-D-erythritol 4-phosphate + CTP <=> 4-(Cytidine 5'-diphospho)-2-C-methyl-D-erythritol + Diphosphate (R05633, EC 2.7.7.60). Catalysed by 2-C-methyl-D-erythritol 4-phosphate cytidylyltransferase: BAST_1413.
4) 4-(Cytidine 5'-diphospho)-2-C-methyl-D-erythritol <=> 2-Phospho-4-(cytidine 5'-diphospho)-2-C-methyl-D-erythritol. 4-(Cytidine 5'-diphospho)-2-C-methyl-D-erythritol + ATP <=> 2-Phospho-4-(cytidine 5'-diphospho)-2-C-methyl-D-erythritol + ADP (R05634, EC 2.7.1.148). Catalysed by 4-diphosphocytidyl-2-C-methyl-D-erythritol kinase: BAST_1677.
5) 2-Phospho-4-(cytidine 5'-diphospho)-2-C-methyl-D-erythritol <=> 2-C-Methyl-D-erythritol 2,4-cyclodiphosphate. 2-Phospho-4-(cytidine 5'-diphospho)-2-C-methyl-D-erythritol <=> 2-C-Methyl-D-erythritol 2,4-cyclodiphosphate + CMP (R05637, EC 4.6.1.12). Catalysed by 2-C-methyl-D-erythritol 2,4-cyclodiphosphate synthase: BAST_0944.
6) 2-C-Methyl-D-erythritol 2,4-cyclodiphosphate <=> 1-Hydroxy-2-methyl-2-butenyl 4-diphosphate. 2-C-Methyl-D-erythritol 2,4-cyclodiphosphate + 2 Reduced ferredoxin <=> 1-Hydroxy-2-methyl-2-butenyl 4-diphosphate + H2O + 2 Oxidized ferredoxin (R08689, EC 1.17.7.1). Catalysed by (E)-4-hydroxy-3-methylbut-2-enyl-diphosphate synthase: BAST_0492. Alternatively: 1-Hydroxy-2-methyl-2-butenyl 4-diphosphate + H2O + Oxidized flavodoxin <=> 2-C-Methyl-D-erythritol 2,4-cyclodiphosphate + Reduced flavodoxin (R10859, EC 1.17.7.3). Catalysed by (E)-4-hydroxy-3-methylbut-2-enyl-diphosphate synthase: BAST_0492.
7) 1-Hydroxy-2-methyl-2-butenyl 4-diphosphate <=> Isopentenyl diphosphate. 1-Hydroxy-2-methyl-2-butenyl 4-diphosphate + 2 Reduced ferredoxin + 2 H+ <=> Isopentenyl diphosphate + 2 Oxidized ferredoxin + H2O (R05884, EC 1.17.7.4). Catalysed by 4-hydroxy-3-methylbut-2-en-1-yl diphosphate reductase: BAST_0580.
8) Isopentenyl diphosphate <=> Dimethylallyl diphosphate. Reaction R01123. No gene is listed for this step.

Lysine biosynthesis, DAP aminotransferase pathway, aspartate => lysine (module M00527, partly present)
1) L-Aspartate <=> 4-Phospho-L-aspartate. Reaction R00480 (BAST_1543), as in step 1 of module M00018.
2) 4-Phospho-L-aspartate <=> L-Aspartate 4-semialdehyde. Reaction R02291 (BAST_1541), as in step 2 of module M00018.
3) L-Aspartate 4-semialdehyde <=> (2S,4S)-4-Hydroxy-2,3,4,5-tetrahydrodipicolinate. L-Aspartate 4-semialdehyde + Pyruvate <=> (2S,4S)-4-Hydroxy-2,3,4,5-tetrahydrodipicolinate + H2O (R10147, EC 4.3.3.7). Catalysed by 4-hydroxy-tetrahydrodipicolinate synthase: BAST_0419.
4) (2S,4S)-4-Hydroxy-2,3,4,5-tetrahydrodipicolinate <=> 2,3,4,5-Tetrahydrodipicolinate. 2,3,4,5-Tetrahydrodipicolinate + NAD+ + H2O <=> (2S,4S)-4-Hydroxy-2,3,4,5-tetrahydrodipicolinate + NADH + H+ (R04198, EC 1.17.1.8). Catalysed by 4-hydroxy-tetrahydrodipicolinate reductase: BAST_0418. Alternatively: 2,3,4,5-Tetrahydrodipicolinate + NADP+ + H2O <=> (2S,4S)-4-Hydroxy-2,3,4,5-tetrahydrodipicolinate + NADPH + H+ (R04199, EC 1.17.1.8). Catalysed by 4-hydroxy-tetrahydrodipicolinate reductase: BAST_0418.
5) 2,3,4,5-Tetrahydrodipicolinate <=> LL-2,6-Diaminoheptanedioate. Reaction R07613. No gene is listed for this step.
6) LL-2,6-Diaminoheptanedioate <=> meso-2,6-Diaminoheptanedioate (R02735, EC 5.1.1.7). Catalysed by diaminopimelate epimerase: BAST_0480.
7) meso-2,6-Diaminoheptanedioate <=> L-Lysine. meso-2,6-Diaminoheptanedioate <=> L-Lysine + CO2 (R00451, EC 4.1.1.20). Catalysed by diaminopimelate decarboxylase: BAST_1460.

Shikimate pathway, phosphoenolpyruvate + erythrose-4P => chorismate (module M00022, partly present)
1) Phosphoenolpyruvate + D-Erythrose 4-phosphate <=> 2-Dehydro-3-deoxy-D-arabino-heptonate 7-phosphate. Phosphoenolpyruvate + D-Erythrose 4-phosphate + H2O <=> 2-Dehydro-3-deoxy-D-arabino-heptonate 7-phosphate + Orthophosphate (R01826, EC 2.5.1.54). Catalysed by 3-deoxy-7-phosphoheptulonate synthase: BAST_1407, BAST_1408.
2) 2-Dehydro-3-deoxy-D-arabino-heptonate 7-phosphate <=> 3-Dehydroquinate. 2-Dehydro-3-deoxy-D-arabino-heptonate 7-phosphate <=> 3-Dehydroquinate + Orthophosphate (R03083, EC 4.2.3.4). Catalysed by shikimate kinase / 3-dehydroquinate synthase: BAST_0888.
3) 3-Dehydroquinate <=> 3-Dehydroshikimate. 3-Dehydroquinate <=> 3-Dehydroshikimate + H2O (R03084, EC 4.2.1.10). Catalysed by 3-dehydroquinate dehydratase II: BAST_0887.
4) 3-Dehydroshikimate <=> Shikimate. Reaction R02413. No gene is listed for this step.
5) Shikimate <=> Shikimate 3-phosphate. ATP + Shikimate <=> ADP + Shikimate 3-phosphate (R02412, EC 2.7.1.71). Catalysed by shikimate kinase / 3-dehydroquinate synthase: BAST_0888.
6) Shikimate 3-phosphate <=> 5-O-(1-Carboxyvinyl)-3-phosphoshikimate. Phosphoenolpyruvate + Shikimate 3-phosphate <=> Orthophosphate + 5-O-(1-Carboxyvinyl)-3-phosphoshikimate (R03460, EC 2.5.1.19). Catalysed by 3-phosphoshikimate 1-carboxyvinyltransferase: BAST_0926.
7) 5-O-(1-Carboxyvinyl)-3-phosphoshikimate <=> Chorismate. 5-O-(1-Carboxyvinyl)-3-phosphoshikimate <=> Chorismate + Orthophosphate (R01714, EC 4.2.3.5). Catalysed by chorismate synthase: BAST_0889.

Tryptophan biosynthesis, chorismate => tryptophan (module M00023, partly present)
1) Chorismate <=> Anthranilate. Chorismate + Ammonia <=> Anthranilate + Pyruvate + H2O (R00985, EC 4.1.3.27). Catalysed by anthranilate synthase component I: BAST_1596; anthranilate synthase component II: BAST_1595. Alternatively: Chorismate + L-Glutamine <=> Anthranilate + Pyruvate + L-Glutamate (R00986, EC 4.1.3.27). Catalysed by anthranilate synthase component I: BAST_1596; anthranilate synthase component II: BAST_1595.
2) Anthranilate <=> N-(5-Phospho-D-ribosyl)anthranilate. N-(5-Phospho-D-ribosyl)anthranilate + Diphosphate <=> Anthranilate + 5-Phospho-alpha-D-ribose 1-diphosphate (R01073, EC 2.4.2.18). Catalysed by anthranilate phosphoribosyltransferase: BAST_0633.
3) N-(5-Phospho-D-ribosyl)anthranilate <=> 1-(2-Carboxyphenylamino)-1-deoxy-D-ribulose 5-phosphate (R03509, EC 5.3.1.24). Catalysed by phosphoribosyl isomerase A: BAST_0517.
4) 1-(2-Carboxyphenylamino)-1-deoxy-D-ribulose 5-phosphate <=> Indoleglycerol phosphate. Reaction R03508. No gene is listed for this step.
5) Indoleglycerol phosphate <=> L-Tryptophan. L-Serine + Indoleglycerol phosphate <=> L-Tryptophan + D-Glyceraldehyde 3-phosphate + H2O (R02722, EC 4.2.1.20). Catalysed by tryptophan synthase alpha chain: BAST_0731; tryptophan synthase beta chain: BAST_0730.

Ornithine-ammonia cycle (module M00978, partly present)
1) Ammonia <=> L-Glutamine. ATP + L-Glutamate + Ammonia <=> ADP + Orthophosphate + L-Glutamine (R00253, EC 6.3.1.2). Catalysed by glutamine synthetase: BAST_0518, BAST_1064.
2) L-Glutamine <=> Carbamoyl phosphate. 2 ATP + L-Glutamine + HCO3- + H2O <=> 2 ADP + Orthophosphate + L-Glutamate + Carbamoyl phosphate (R00575, EC 6.3.5.5). Catalysed by carbamoyl-phosphate synthase large subunit: BAST_1118; carbamoyl-phosphate synthase small subunit: BAST_1119.
3) Carbamoyl phosphate <=> L-Citrulline. Carbamoyl phosphate + L-Ornithine <=> Orthophosphate + L-Citrulline (R01398, EC 2.1.3.3). Catalysed by ornithine carbamoyltransferase: BAST_1047.
4) L-Citrulline <=> N-(L-Arginino)succinate. ATP + L-Citrulline + L-Aspartate <=> AMP + Diphosphate + N-(L-Arginino)succinate (R01954, EC 6.3.4.5). Catalysed by argininosuccinate synthase: BAST_1045.
5) N-(L-Arginino)succinate <=> L-Arginine. N-(L-Arginino)succinate <=> Fumarate + L-Arginine (R01086, EC 4.3.2.1). Catalysed by argininosuccinate lyase: BAST_1044.
6) L-Arginine <=> CO2 + Ammonia. Reaction R13308. No gene is listed for this step.

Phenylalanine biosynthesis, chorismate => phenylpyruvate => phenylalanine (module M00024, partly present)
1) Chorismate <=> Prephenate (R01715, EC 5.4.99.5). Catalysed by chorismate mutase: BAST_1502; chorismate mutase / prephenate dehydratase: BAST_0599.
2) Prephenate <=> Phenylpyruvate. Prephenate <=> Phenylpyruvate + H2O + CO2 (R01373, EC 4.2.1.51). Catalysed by chorismate mutase / prephenate dehydratase: BAST_0599.
3) Phenylpyruvate <=> L-Phenylalanine. L-Phenylalanine + 2-Oxoglutarate <=> Phenylpyruvate + L-Glutamate (R00694, EC 2.6.1.1, 2.6.1.9). Catalysed by aspartate aminotransferase: BAST_1449; histidinol-phosphate aminotransferase: BAST_0513, BAST_1387.

C10-C20 isoprenoid biosynthesis, bacteria (module M00364, partly present)
1) Dimethylallyl diphosphate + Isopentenyl diphosphate <=> Geranyl diphosphate. Dimethylallyl diphosphate + Isopentenyl diphosphate <=> Diphosphate + Geranyl diphosphate (R01658, EC 2.5.1.1). Catalysed by geranylgeranyl diphosphate synthase, type I: BAST_0637.
2) Geranyl diphosphate + Isopentenyl diphosphate <=> trans,trans-Farnesyl diphosphate. Geranyl diphosphate + Isopentenyl diphosphate <=> Diphosphate + trans,trans-Farnesyl diphosphate (R02003, EC 2.5.1.10). Catalysed by geranylgeranyl diphosphate synthase, type I: BAST_0637.
3) trans,trans-Farnesyl diphosphate + Isopentenyl diphosphate <=> Geranylgeranyl diphosphate. trans,trans-Farnesyl diphosphate + Isopentenyl diphosphate <=> Diphosphate + Geranylgeranyl diphosphate (R02061, EC 2.5.1.29). Catalysed by geranylgeranyl diphosphate synthase, type I: BAST_0637.

Further reactions
* L-Glutamate <=> L-Glutamyl-tRNA(Glu). tRNA(Glu) + L-Glutamate + ATP <=> L-Glutamyl-tRNA(Glu) + Diphosphate + AMP (R05578, EC 6.1.1.17). Catalysed by glutamyl-tRNA synthetase: BAST_0287.
* Protoporphyrin <=> Heme. Protoporphyrin + Fe2+ <=> Heme + 2 H+ (R00310, EC 4.98.1.1). Catalysed by protoporphyrin/coproporphyrin ferrochelatase: BAST_0809.
* 2-Phosphoglycolate <=> Glycolate. 2-Phosphoglycolate + H2O <=> Glycolate + Orthophosphate (R01334, EC 3.1.3.18). Catalysed by phosphoglycolate phosphatase: BAST_0742.
* Hydrogen peroxide <=> Oxygen. 2 Hydrogen peroxide <=> Oxygen + 2 H2O (R00009, EC 1.11.1.6). Catalysed by catalase: BAST_0262.
* Glyoxylate + L-Glutamate <=> 2-Oxoglutarate + Glycine. Glycine + 2-Oxoglutarate <=> Glyoxylate + L-Glutamate (R00372, EC 2.6.1.-). Catalysed by 2-aminoadipate transaminase: BAST_1683.
* Glycine <=> L-Serine. 5,10-Methylenetetrahydrofolate + Glycine + H2O <=> Tetrahydrofolate + L-Serine (R00945, EC 2.1.2.1). Catalysed by glycine hydroxymethyltransferase: BAST_0686.
* Glycine <=> Ammonia. Glycine + Tetrahydrofolate + NAD+ <=> 5,10-Methylenetetrahydrofolate + Ammonia + CO2 + NADH + H+ (R01221, EC 1.4.1.27). Catalysed by dihydrolipoyl dehydrogenase: BAST_1062; glycine cleavage system H protein: BAST_0389.
* Riboflavin <=> FMN. ATP + Riboflavin <=> ADP + FMN (R00549, EC 2.7.1.26). Catalysed by riboflavin kinase / FMN adenylyltransferase: BAST_1313.
* FMN <=> FAD. ATP + FMN <=> Diphosphate + FAD (R00161, EC 2.7.7.2). Catalysed by riboflavin kinase / FMN adenylyltransferase: BAST_1313.
* 1,4-Dihydroxy-2-naphthoate + all-trans-Polyprenyl diphosphate <=> Demethylmenaquinol. all-trans-Polyprenyl diphosphate + 1,4-Dihydroxy-2-naphthoate <=> Demethylmenaquinol + Diphosphate + CO2 (R10757, EC 2.5.1.74). Catalysed by 1,4-dihydroxy-2-naphthoate polyprenyltransferase: BAST_1278, BAST_1279.
* D-Fructose 6-phosphate <=> D-Mannose 6-phosphate. D-Mannose 6-phosphate <=> D-Fructose 6-phosphate (R00772, EC 5.3.1.8). Catalysed by mannose-6-phosphate isomerase: BAST_1273.
* D-Mannose 1-phosphate <=> GDP-mannose. GTP + D-Mannose 1-phosphate <=> Diphosphate + GDP-mannose (R00885, EC 2.7.7.13). Catalysed by mannose-1-phosphate guanylyltransferase: BAST_0359.
* Indoleglycerol phosphate <=> Indole. Indoleglycerol phosphate <=> Indole + D-Glyceraldehyde 3-phosphate (R02340, EC 4.2.1.20). Catalysed by tryptophan synthase alpha chain: BAST_0731; tryptophan synthase beta chain: BAST_0730.
* L-Methionine <=> S-Adenosyl-L-methionine. Orthophosphate + Diphosphate + S-Adenosyl-L-methionine <=> ATP + L-Methionine + H2O (R00177, EC 2.5.1.6). Catalysed by S-adenosylmethionine synthetase: BAST_1114.
* Acetyl-CoA + Oxaloacetate <=> Citrate. Citrate + CoA <=> Acetyl-CoA + H2O + Oxaloacetate (R00351, EC 2.3.3.1). Catalysed by citrate synthase: BAST_1214.
* Citrate <=> cis-Aconitate. Citrate <=> cis-Aconitate + H2O (R01325, EC 4.2.1.3). Catalysed by aconitate hydratase A / 2-methylisocitrate dehydratase: BAST_0613.
* cis-Aconitate <=> Isocitrate. Isocitrate <=> cis-Aconitate + H2O (R01900, EC 4.2.1.3). Catalysed by aconitate hydratase A / 2-methylisocitrate dehydratase: BAST_0613.
* 2-Dehydropantoate <=> (R)-Pantoate. (R)-Pantoate + NADP+ <=> 2-Dehydropantoate + NADPH + H+ (R02472, EC 1.1.1.169). Catalysed by 2-dehydropantoate 2-reductase: BAST_0121.
* dTDP-glucose <=> dTDP-4-oxo-6-deoxy-D-glucose. dTDP-glucose <=> dTDP-4-oxo-6-deoxy-D-glucose + H2O (R06513, EC 4.2.1.46). Catalysed by dTDP-glucose 4,6-dehydratase: BAST_0271.
* Fe-coproporphyrin III <=> Heme. Fe-coproporphyrin III + 2 Hydrogen peroxide <=> Heme + 2 CO2 + 4 H2O (R11522, EC 1.3.98.5). Catalysed by hydrogen peroxide-dependent heme synthase: BAST_0811.
* L-Arogenate <=> L-Phenylalanine. L-Arogenate <=> L-Phenylalanine + H2O + CO2 (R00691, EC 4.2.1.51). Catalysed by chorismate mutase / prephenate dehydratase: BAST_0599.
* L-Glutamate + L-Cysteine => gamma-L-Glutamyl-L-cysteine. ATP + L-Glutamate + L-Cysteine <=> ADP + Orthophosphate + gamma-L-Glutamyl-L-cysteine (R00894, EC 6.3.2.2). Catalysed by glutamate---cysteine ligase: BAST_0474.
* trans,trans-Farnesyl diphosphate <=> di-trans,poly-cis-Undecaprenyl diphosphate. trans,trans-Farnesyl diphosphate + 8 Isopentenyl diphosphate <=> di-trans,poly-cis-Undecaprenyl diphosphate + 8 Diphosphate (R06447, EC 2.5.1.31). Catalysed by undecaprenyl diphosphate synthase: BAST_0495.
* Acetyl-CoA <=> Malonyl-CoA. ATP + Acetyl-CoA + HCO3- <=> ADP + Orthophosphate + Malonyl-CoA (R00742, EC 6.4.1.2). Catalysed by acetyl-CoA/propionyl-CoA/long-chain acyl-CoA carboxylase, biotin carboxylase, biotin carboxyl carrier protein: BAST_1441.
* cis-beta-D-Glucosyl-2-hydroxycinnamate <=> cis-2-Hydroxycinnamate. cis-beta-D-Glucosyl-2-hydroxycinnamate + H2O <=> cis-2-Hydroxycinnamate + D-Glucose (R04998, EC 3.2.1.21). Catalysed by beta-glucosidase: BAST_0014, BAST_0015, BAST_0473, BAST_1070.
* L-Aspartate <=> Oxaloacetate. L-Aspartate + 2-Oxoglutarate <=> Oxaloacetate + L-Glutamate (R00355, EC 2.6.1.1). Catalysed by aspartate aminotransferase: BAST_1449.
* Pyruvate <=> Phosphoenolpyruvate. ATP + Pyruvate <=> ADP + Phosphoenolpyruvate (R00200, EC 2.7.1.40). Catalysed by pyruvate kinase: BAST_0936.
* Pyruvate <=> Acetyl-CoA. Pyruvate + CoA + NAD+ <=> Acetyl-CoA + CO2 + NADH + H+ (R00209, EC 1.2.1.104). Catalysed by dihydrolipoyl dehydrogenase: BAST_1062.
* L-Tyrosine <=> 3-(4-Hydroxyphenyl)pyruvate. L-Tyrosine + 2-Oxoglutarate <=> 3-(4-Hydroxyphenyl)pyruvate + L-Glutamate (R00734, EC 2.6.1.1, 2.6.1.9). Catalysed by aspartate aminotransferase: BAST_1449; histidinol-phosphate aminotransferase: BAST_0513, BAST_1387.
* Dimethylallyl diphosphate <=> tRNA containing 6-isopentenyladenosine. Dimethylallyl diphosphate + tRNA adenine <=> Diphosphate + tRNA containing 6-isopentenyladenosine (R01122, EC 2.5.1.75). Catalysed by tRNA dimethylallyltransferase: BAST_0621.
* Dimethylallyl diphosphate <=> 1-Hydroxy-2-methyl-2-butenyl 4-diphosphate. Dimethylallyl diphosphate + 2 Oxidized ferredoxin + H2O <=> 1-Hydroxy-2-methyl-2-butenyl 4-diphosphate + 2 Reduced ferredoxin + 2 H+ (R08210, EC 1.17.7.4). Catalysed by 4-hydroxy-3-methylbut-2-en-1-yl diphosphate reductase: BAST_0580.
* Menaquinone <=> Menaquinol. Menaquinone + H+ + NADH <=> Menaquinol + NAD+ (R02964, EC 1.6.5.2). Catalysed by NAD(P)H dehydrogenase (quinone): BAST_0900, BAST_0973.
